One subsystem of Path2Models BMID000000142128, a genome-scale metabolic model of Chlamydia psittaci 01DC12: 9 reactions and 10 genes.
The model assigns no subsystems; reactions are grouped by the KEGG pathway of their KEGG reaction, so a group may be only a fragment of its pathway. Arrows are two-way because the pipeline did not curate directions.

1. CDP-diacylglycerol:L-serine 3-phosphatidyltransferase, EC 2.7.8.8
   H(+) + CMP + 3-sn-phosphatidyl-L-serine ⇌ a CDP-diacylglycerol + L-serine  (intracellular)
   Genes: BN356_7701

2. CTP:phosphatidate cytidyltransferase, EC 2.7.7.41
   H(+) + diphosphate(3-) + a CDP-diacylglycerol ⇌ H(+) + a 1,2-diacylglycerol-3-phosphate + CTP(3-)  (intracellular)
   Genes: BN356_1831

3. acyl-CoA:1-acyl-sn-glycerol-3-phosphate 2-O-acyltransferase, EC 2.3.1.51
   a 1,2-diacylglycerol-3-phosphate + CoA ⇌ 1-acyl-sn-glycerol 3-phosphate + acyl-CoA  (intracellular)
   Genes: BN356_1811 or BN356_8321

4. acyl-CoA:sn-glycerol-3-phosphate 1-O-acyltransferase, EC 2.3.1.15
   CoA + 1-acyl-sn-glycerol 3-phosphate ⇌ acyl-CoA + sn-glycerol 3-phosphate(2-)  (intracellular)
   Genes: BN356_7951 or BN356_7991

5. sn-Glycerol-3-phosphate:NAD+ 2-oxidoreductase, EC 1.1.1.261, 1.1.1.8, 1.1.1.94
   H(+) + NADH(2-) + glycerone phosphate ⇌ sn-glycerol 3-phosphate(2-) + NAD(+)  (intracellular)
   Genes: BN356_9011

6. sn-Glycerol-3-phosphate:NADP+ 2-oxidoreductase, EC 1.1.1.261, 1.1.1.94
   H(+) + NADPH + glycerone phosphate ⇌ NADP(+) + sn-glycerol 3-phosphate(2-)  (intracellular)
   Genes: BN356_9011

7. CDP-diacylglycerol:sn-glycerol-3-phosphate 3-phosphatidyltransferase, EC 2.7.8.5
   H(+) + CMP + 3-(3-sn-phosphatidyl)-sn-glycerol 1-phosphate ⇌ a CDP-diacylglycerol + sn-glycerol 3-phosphate(2-)  (intracellular)
   Genes: BN356_1321 or BN356_8101

8. L-1-phosphatidylethanolamine:L-serine phosphatidyltransferase, EC 2.7.8.29
   ethanolamine + 3-sn-phosphatidyl-L-serine ⇌ sn-glycero-3-phosphoethanolamine zwitterion + L-serine  (intracellular)
   Genes: BN356_9171

9. Phsophatidyl-L-serine carboxy-lyase, EC 4.1.1.65
   H(+) + 3-sn-phosphatidyl-L-serine ⇌ CO(2) + sn-glycero-3-phosphoethanolamine zwitterion  (intracellular)
   Genes: BN356_9171

Genes: BN356_7701, BN356_1811, BN356_8321, BN356_7951, BN356_7991, BN356_9011, BN356_1831, BN356_9171, BN356_1321, BN356_8101

Subsystem: Glycerophospholipid metabolism